One subsystem of AAA027J17 (celawson87/reverseEcology), a genome-scale metabolic model of an organism or community that the file does not name: 3 reactions and 2 genes.
The model file names no subsystems; reactions are grouped by the subsystem or pathway that their identifiers have in BiGG, VMH, KEGG or MetaCyc, so a group may be only a fragment of its pathway.

1. 5-methyltetrahydrofolate:NADP+ oxidoreductase, EC 1.5.1.20
   5-Methyltetrahydrofolate ⇌ 5-10-Methylenetetrahydrofolate  (cytosol)
   Genes: AAA027J17_CDS_1240

2. 5-methyltetrahydrofolate:NAD+ oxidoreductase, EC 1.5.1.20
   5-Methyltetrahydrofolate ⇌ 5-10-Methylenetetrahydrofolate  (cytosol)
   Genes: AAA027J17_CDS_1240

3. 5-Formyltetrahydrofolate cyclo-ligase (ADP-forming), EC 6.3.3.2
   5-Formyltetrahydrofolate → 5-10-Methenyltetrahydrofolate  (cytosol)
   Genes: AAA027J17_CDS_1410

Subsystem: One carbon pool by folate